Others in Myroides odoratimimus CCUG 10230
Subsystem of AGORA2 Myroides odoratimimus CCUG 10230, a genome-scale metabolic model of Myroides odoratimimus CCUG 10230, version 2.01. It holds 3 reactions and 3 genes.
Reactions are grouped by the subsystem they have in other AGORA2 strains.

1. NG,NG-Dimethyl-L-arginine dimethylamidohydrolase (DMLARGAH), EC 3.5.3.18
   NG,NG-Dimethyl-L-arginine + H2O <=> L-citrulline + Dimethylamine  (cytoplasm)
   Genes: HMPREF9712_RS16355
   MetaNetX MNXR7023

2. NADPH protein-disulfide oxidoreductase (PRODTHLOX)
   NADP+ + Protein dithiol <=> H+ + NADPH + Protein disulfide  (cytoplasm)
   Genes: HMPREF9712_RS04325
   MetaNetX MNXR7442

3. Peptide-methionine thioredoxin-disulfide S-oxidoreductase (TRDOXOX)
   H2O + Peptide-L-methionine + Oxidized thioredoxin <=> Peptide-L-methionine (R)-S-oxide + Reduced thioredoxin  (cytoplasm)
   Genes: HMPREF9712_RS13780
   MetaNetX MNXR85179